One subsystem of Path2Models BMID000000140498, a genome-scale metabolic model of Thermus thermophilus (strain HB8 / ATCC 27634 / DSM 579): 11 reactions and 12 genes.
The model assigns no subsystems; reactions are grouped by the KEGG pathway of their KEGG reaction, so a group may be only a fragment of its pathway. Arrows are two-way because the pipeline did not curate directions.

1. L-cysteine:[ThiI] sulfurtransferase, EC 2.8.1.7
   L-cysteine zwitterion + [Enzyme]-cysteine <-> L-alanine zwitterion + [Enzyme]-S-sulfanylcysteine  (intracellular)
   Genes: TTH_RS02370 or TTH_RS08785
   KEGG R07460

2. R07461
   [Enzyme]-S-sulfanylcysteine + C15813 <-> C15814  (intracellular)
   Genes: thiI
   KEGG R07461

3. ATP:4-amino-2-methyl-5-phosphomethylpyrimidine phosphotransferase, EC 2.7.4.7
   2-Methyl-4-amino-5-hydroxymethylpyrimidine diphosphate + ADP <-> ATP + 4-amino-2-methyl-5-phosphonatomethylpyrimidine(2-)  (intracellular)
   Genes: thiD or MetaCyc_GH8R_710_MONOMER
   KEGG R04509

4. ATP:4-amino-5-hydroxymethyl-2-methylpyrimidine 5-phosphotransferase, EC 2.7.1.49
   H(+) + ADP + 4-amino-2-methyl-5-phosphonatomethylpyrimidine(2-) <-> ATP + 4-amino-5-hydroxymethyl-2-methylpyrimidine  (intracellular)
   Genes: thiD or MetaCyc_GH8R_710_MONOMER
   KEGG R03471

5. R03472
   4-amino-5-hydroxymethyl-2-methylpyrimidine <-> 5-amino-1-(5-phosphonato-D-ribosyl)imidazol-3-ium  (intracellular)
   Genes: thiC
   KEGG R03472

6. 2-methyl-4-amino-5-hydroxymethylpyrimidine-diphosphate:4-methyl-5-(2-phosphoethyl)-thiazole 2-methyl-4-aminopyridine-5-methenyltransferase, EC 2.5.1.3
   H(+) + 2-Methyl-4-amino-5-hydroxymethylpyrimidine diphosphate + 4-methyl-5-(2-phosphonatooxyethyl)thiazole(2-) <-> diphosphate(3-) + thiamine(1+) monophosphate(2-)  (intracellular)
   Genes: thiE or MetaCyc_GH8R_704_MONOMER
   KEGG R03223

7. ATP:thiamin-phosphate phosphotransferase, EC 2.7.4.16
   ATP + thiamine(1+) monophosphate(2-) <-> ADP + Thiamine diphosphate  (intracellular)
   Genes: TTH_RS02210 or MetaCyc_GH8R_445_MONOMER
   KEGG R00617

8. Thiamin diphosphate phosphohydrolase, EC 3.6.1.15
   H2O + Thiamine diphosphate <-> H(+) + thiamine(1+) monophosphate(2-) + phosphate  (intracellular)
   Genes: TTH_RS02210
   KEGG R00615

9. 1-Deoxy-D-xylulose-5-phosphate pyruvate-lyase (carboxylating), EC 2.2.1.7
   H(+) + pyruvate + D-glyceraldehyde 3-phosphate <-> CO(2) + 1-deoxy-D-xylulose 5-phosphate(2-)  (intracellular)
   Genes: dxs or MetaCyc_GH8R_6_MONOMER
   KEGG R05636

10. ATP:4-methyl-5-(2-hydroxyethyl)-thiazole 2-phosphotransferase, EC 2.7.1.50
   H(+) + ADP + 4-methyl-5-(2-phosphonatooxyethyl)thiazole(2-) <-> ATP + 5-(2-hydroxyethyl)-4-methylthiazole  (intracellular)
   Genes: MetaCyc_GH8R_704_MONOMER
   KEGG R04448

11. 2-(2-carboxy-4-methylthiazol-5-yl)ethyl phosphate isomerase, EC 5.3.99.10
   2-(2-carboxy-4-methylthiazol-5-yl)ethyl phosphate <-> (R,Z)- 2-(2-carboxy-4-methylthiazol-5(2H)-ylidene)ethyl phosphate  (intracellular)
   Genes: MetaCyc_GH8R_704_MONOMER
   KEGG R09977

Genes: TTH_RS02210, MetaCyc_GH8R_445_MONOMER, thiI, TTH_RS02370, TTH_RS08785, thiC, thiD, MetaCyc_GH8R_710_MONOMER, thiE, MetaCyc_GH8R_704_MONOMER, dxs, MetaCyc_GH8R_6_MONOMER

Subsystem: Thiamine metabolism